# Cardiolipin Biosynthesis CL(16:1(9Z)/18:1(11Z)/20:3(8Z,11Z,14Z)/20:4(5Z,8Z,11Z,14Z)) (SMP0084199, PW085217)

Organism: Caenorhabditis elegans
Category: Metabolic

## Summary
Cardiolipin (CL) is an important component of the inner mitochondrial membrane where it constitutes about 20% of the total lipid composition. It is essential for the optimal function of numerous enzymes that are involved in mitochondrial energy metabolism (Wikipedia). Cardiolipin biosynthesis occurs mainly in the mitochondria, but there also exists an alternative synthesis route for CDP-diacylglycerol that takes place in the endoplasmic reticulum. This second route may supplement this pathway. All membrane-localized enzymes are coloured dark green in the image. First, dihydroxyacetone phosphate (or glycerone phosphate) from glycolysis is used by the cytosolic enzyme glycerol-3-phosphate dehydrogenase [NAD(+)] to synthesize sn-glycerol 3-phosphate. Second, the mitochondrial outer membrane enzyme glycerol-3-phosphate acyltransferase esterifies an acyl-group to the sn-1 position of sn-glycerol 3-phosphate to form 1-acyl-sn-glycerol 3-phosphate (lysophosphatidic acid or LPA). Third, the enzyme 1-acyl-sn-glycerol-3-phosphate acyltransferase converts LPA into phosphatidic acid (PA or 1,2-diacyl-sn-glycerol 3-phosphate) by esterifying an acyl-group to the sn-2 position of the glycerol backbone. PA is then transferred to the inner mitochondrial membrane to continue cardiolipin synthesis. Fourth, magnesium-dependent phosphatidate cytidylyltransferase catalyzes the conversion of PA into CDP-diacylglycerol. Fifth, CDP-diacylglycerol--glycerol-3-phosphate 3-phosphatidyltransferase synthesizes phosphatidylglycerophosphate (PGP). Sixth, phosphatidylglycerophosphatase and protein-tyrosine phosphatase dephosphorylates PGP to form phosphatidylglycerol (PG). Last, cardiolipin synthase catalyzes the synthesis of cardiolipin by transferring a phosphatidyl group from a second CDP-diacylglycerol to PG.

## Proteins
Probable glycerol-3-phosphate dehydrogenase 2 (gpdh-2, P34517); Probable cardiolipin synthase (CMP-forming) (crls-1, O01916); Uncharacterized protein (F13D11.3, Q19388); CDP-diacylglycerol--glycerol-3-phosphate 3-phosphatidyltransferase (pgs-1, Q9BL79); Phosphatidate cytidylyltransferase (cdgs-1, P53439); Putative 1-acyl-sn-glycerol-3-phosphate acyltransferase acl-1 (acl-1, Q93841); Probable glycerol-3-phosphate acyltransferase, mitochondrial (acl-6, Q22949)

## Metabolites
CDP-DG(16:1(9Z)/18:1(11Z)); CDP-DG(20:3(8Z,11Z,14Z)/20:4(5Z,8Z,11Z,14Z)); CL(16:1(9Z)/18:1(11Z)/20:3(8Z,11Z,14Z)/20:4(5Z,8Z,11Z,14Z)); Coenzyme A; Cytidine monophosphate; Cytidine triphosphate; Dihydroxyacetone phosphate; Glycerol 3-phosphate; Hydrogen Ion; LPA(16:1(9Z)/0:0); NAD; NADH; PA(16:1(9Z)/18:1(11Z)); PG(16:1(9Z)/18:1(11Z)); PGP(16:1(9Z)/18:1(11Z)); Palmitoleyl-CoA; Phosphate; Pyrophosphate; Water; cis-Vaccenoyl-CoA

## Steps
1. NADH + Dihydroxyacetone phosphate + Hydrogen Ion => NAD + Glycerol 3-phosphate; catalysed by Glycerol-3-phosphate dehydrogenase [NAD(+)], cytoplasmic (gpdh-2)
2. Palmitoleyl-CoA + Glycerol 3-phosphate => Coenzyme A + LPA(16:1(9Z)/0:0); catalysed by Probable glycerol-3-phosphate acyltransferase, mitochondrial (acl-6)
3. LPA(16:1(9Z)/0:0) + cis-Vaccenoyl-CoA => Coenzyme A + PA(16:1(9Z)/18:1(11Z)); catalysed by Putative 1-acyl-sn-glycerol-3-phosphate acyltransferase acl-1 (acl-1)
4. Transport: PA(16:1(9Z)/18:1(11Z)) [Mitochondrial Outer Membrane] => PA(16:1(9Z)/18:1(11Z)) [Mitochondrial Inner Membrane]
5. PA(16:1(9Z)/18:1(11Z)) + Cytidine triphosphate => CDP-DG(16:1(9Z)/18:1(11Z)) + Pyrophosphate; catalysed by Phosphatidate cytidylyltransferase (cdgs-1); EC 2.7.7.41
6. CDP-DG(16:1(9Z)/18:1(11Z)) + Glycerol 3-phosphate => Cytidine monophosphate + PGP(16:1(9Z)/18:1(11Z)); catalysed by CDP-diacylglycerol--glycerol-3-phosphate 3-phosphatidyltransferase (pgs-1); EC 2.7.8.5
7. Water + PGP(16:1(9Z)/18:1(11Z)) => PG(16:1(9Z)/18:1(11Z)) + Phosphate; catalysed by Uncharacterized protein (F13D11.3)
8. CDP-DG(20:3(8Z,11Z,14Z)/20:4(5Z,8Z,11Z,14Z)) + PG(16:1(9Z)/18:1(11Z)) => Cytidine monophosphate + CL(16:1(9Z)/18:1(11Z)/20:3(8Z,11Z,14Z)/20:4(5Z,8Z,11Z,14Z)); catalysed by Probable cardiolipin synthase (CMP-forming) (crls-1)

## Linked pathways
Glycolysis via Dihydroxyacetone phosphate

## References
PMID 22409430, PMID 28978773, PMID 26121959